725.21 (emmamglass/PATHGENN): Toluene degradation
Organism: Haemophilus influenzae biotype aegyptius
3 reactions and 1 gene.
The model file names no subsystems; reactions are grouped by the subsystem or pathway that their identifiers have in BiGG, VMH, KEGG or MetaCyc, so a group may be only a fragment of its pathway.
The model names genes by KEGG entries, such as aql:BXU06_12775. These are probably homologs, not this organism's own genes.

- Toluol + NADPH + O2 + H+ → o-Cresol + H2O + NADP in the cytosol. Toluene,NADPH:oxogen oxidoreductase (2-hydroxylating) (EC 1.14.13.7), encoded by aql:BXU06_12775.
- NADPH + O2 + H+ + o-Cresol → 3-Methylcatechol + H2O + NADP in the cytosol. o-Cresol,NADPH:oxogen oxidoreductase (2-hydroxylating) (EC 1.14.13.7), encoded by aql:BXU06_12775.
- H2O + NADP + p-Hydroxybenzaldehyde → NADPH + 2 H+ + 4-Hydroxybenzoate in the cytosol. 4-Hydroxybenzaldehyde:NADP+ oxidoreductase (EC 1.2.1.7), no gene assigned.